EMBL GEMs Microbacterium gubbeenense DSM 15944: Exchange and demand reactions
Organism: Microbacterium gubbeenense DSM 15944
138 reactions.

Boundary reactions, extracellular space, both ways: (S)-Propane-1,2-diol; D-Glucose; H2O; H+; L-alanine-D-glutamate-meso-2,6-diaminoheptanedioate; 4-Hydroxy-L-threonine; Chloride; L-Arabinose; 4-Aminobutanoate; Acetaldehyde; N-Acetyl-D-glucosamine; Choline; Phosphate; R Acetoin; Ammonium; Adenine; D-Alanyl-D-alanine; L-Asparagine; L-Cysteine; D-Alanine; L-Glutamine; L-Threonine; L-Arginine; Cys-Gly; Maltose; N-Acetyl-D-glucosamine(anhydrous)N-Acetylmuramic acid; D Arabinose; Fe3+; L-Lysine; Ornithine; Arsenite; Arsenate; Potassium; L-Proline; Butanesulfonate; Butanesulfonate; Butyrate (n-C4:0); Benzoate; Calcium; Cellulose (n=6 repeating units); Citrate; Magnesium; Mn2+; Co2+; Zinc; Succinate; CO2; L-Carnitine; Cytosine; Cu2+; O2; L-Glutamate; Cytidine; Diacetyl; Decanoate (n-C10:0); Dodecanoate (n-C12:0); 1-deoxy-D-xylulose; D-Galacturonate; Hexadecenoate (n-C16:1); Tetradecanoate (n-C14:0); Ethanolamine; Ethanesulfonate; Ethanesulfonate; Fe2+; Enterochelin; Folate; D-Fructose; D-Galactose; Beta D-Galactose; D-Galactonate; D-Gluconate; D Gluconate; D-Glucarate; D-Glucuronate; Beta-1,3/1,4-glucan (Barley, n=6, Glc beta1->3,4 Glc); Beta-1,3/1,4-glucan (Barley, n=4, Glc beta1->3,4 Glc); D-Glutamate; Glycerol 3-phosphate; Glycine betaine; Guanine; Hydrogen sulfide; Protoheme; Hexanesulfonate; 4-Hydroxyphenylacetate; Hypoxanthine; Hexanoate (n-C6:0); Taurine; Indole 3 acetaldehyde; Myo-Inositol; Isethionic acid; Isethionate; Alpha L Arabinan; Lactose; Laminaribiose; Maltoheptaose; Two linked disacharide pentapeptide murein units (uncrosslinked, middle of chain); Two disacharide linked murein units, pentapeptide crosslinked tetrapeptide (A2pm->D-ala) (middle of chain); Two disacharide linked murein units, pentapeptide corsslinked tripeptide (A2pm->A2pm) (middle of chain); Three linked disacharide pentapeptide murein units (uncrosslinked, middle of chain); Three disacharide linked murein units (pentapeptide crosslinked tetrapeptide (A2pm->D-ala) tetrapeptide corsslinked tetrapeptide (A2pm->D-ala)) (middle of chain); Melibiose; L-Methionine; D-Mannitol; Molybdate; Undecaprenyl-diphospho-N-acetylmuramoyl-(N-acetylglucosamine)-L-ala-D-glu-meso-2,6-diaminopimeloyl-D-ala-D-ala; Undecaprenyl diphosphate; Methanesulfonate; Nitrite; Nitrate; Undecaprenyl diphosphate galactose-rhamnose-mannose-abequose-acetyl; Octanoate (n-C8:0); Phenylacetic acid; (R)-Pantothenate; Propionate (n-C3:0); L-Prolinylglycine; Sulfate; Raffinose; D-Ribose; L-Rhamnose; Salmochelin-S4; D-Sorbitol; Shikimate; Sulfoacetate; Sulfoacetate; Tetrathionate; Thiamin; Thymine; Thiosulfate; Tetradecenoate (n-C14:1); Uracil; Xylan (4 backbone units, 1 glcur side chain); Xylotriose; D-Xylose; Xylobiose.
Boundary reactions, cytosol, leaves the system: Aminoacetaldehyde; Bis-molybdopterin guanine dinucleotide; 4-hydroxy-5-methyl-3(2H)-furanone; Siroheme.